4-hydroxymandelate degradation in an organism or community that the file does not name
Subsystem of GCA_030284685.1 (dienerlab/2026_strain_course), a genome-scale metabolic model of an organism or community that the file does not name. It holds 4 reactions and 1 gene.

- H2O + NAD + p-Hydroxybenzaldehyde ⇌ 2 H+ + NADH + 4-Hydroxybenzoate in the cytosol. 4-hydroxybenzaldehyde:NAD+ oxidoreductase (EC 1.2.1.28), encoded by JASUZV010000005_1_59. KEGG R01293; MetaNetX MNXR105209.
- H2O + NADP + p-Hydroxybenzaldehyde ⇌ 2 H+ + NADPH + 4-Hydroxybenzoate in the cytosol. 4-Hydroxybenzaldehyde:NADP+ oxidoreductase (EC 1.2.1.96), encoded by JASUZV010000005_1_59. KEGG R01294; MetaNetX MNXR106904.
- H2O + NAD + 3-Hydroxybenzaldehyde ⇌ 2 H+ + NADH + 3-Hydroxybenzoate in the cytosol. 3-hydroxybenzaldehyde:NAD+ oxidoreductase (EC 1.2.1.28), encoded by JASUZV010000005_1_59. KEGG R07667; MetaNetX MNXR111262.
- NAD + D-glucose-6-phosphate → H+ + NADH + 6-phospho-D-glucono-1-5-lactone in the cytosol. G6PDH1 (EC 1.2.1.67), encoded by JASUZV010000005_1_59. KEGG R10520; MetaNetX MNXR99906.